. (ModelSEED/MicrobiomeNotebooks): Riboflavin metabolism
Organism: [Clostridium] nexile DSM 1787
6 reactions and 1 gene.
The model file names no subsystems; reactions are grouped by the subsystem or pathway that their identifiers have in BiGG, VMH, KEGG or MetaCyc, so a group may be only a fragment of its pathway.

1. ATP:riboflavin 5'-phosphotransferase, EC 2.7.1.26
   ATP + Riboflavin <-> ADP + FMN + H+  (cytosol)
   Genes: IDEEIE_09810

2. ATP:FMN adenylyltransferase, EC 2.7.7.2
   ATP + FMN -> PPi + FAD  (cytosol)
   Genes: IDEEIE_09810

3. GTP 7,8-8,9-dihydrolase (diphosphate-forming), EC 3.5.4.25
   3 H2O + GTP -> 2,5-Diamino-6-(5'-phosphoribosylamino)-4-pyrimidineone + PPi + Formate + 3 H+  (cytosol)

4. 2,5-Diamino-6-hydroxy-4-(5-phosphoribosylamino)-pyrimidine 2-aminohydrolase, EC 3.5.4.26
   H2O + H+ + 2,5-Diamino-6-(5'-phosphoribosylamino)-4-pyrimidineone -> 5-Amino-6--5-phosphoribosylaminouracil + NH3  (cytosol)

5. 5-amino-6-(5-phosphoribitylamino)uracil:NADP+ 1'-oxidoreductase, EC 1.1.1.193
   NADPH + H+ + 5-Amino-6--5-phosphoribosylaminouracil -> NADP + 5-Amino-6--5-phosphoribitylaminouracil  (cytosol)

6. pyrimidine phosphatase, EC 3.1.3.-, 3.1.3.104
   5-Amino-6--5-phosphoribitylaminouracil + H2O -> 4--1-D-Ribitylamino-5-aminouracil + Phosphate  (cytosol)